Sphingolipid metabolism in Streptococcus mutans TCI 191
Subsystem of AGORA2 Streptococcus mutans TCI 191, a genome-scale metabolic model of Streptococcus mutans TCI 191, version 2.01. It holds 3 reactions and 1 gene.

1. N-Acetyl-D-galactosaminyl-(N-acetylneuraminyl)-D-galactosyl-D-glucosylceramide Hydrolase (AGAGGCERH)
   N-Acetyl-D-galactosaminyl-1,4-beta-N-acetylneuraminyl-2,3-alpha-D- galactosyl-1,4-beta-D-glucosylceramide + H2O <-> N-acetylneuraminate + GA2  (cytosol)
   Genes: K9I_RS0104235

2. (N-Acetylneuraminyl)-D-galactosyl-D-glucosylceramide hydrolase (DGALGCH)
   beta-D-Galactosyl-1,4-beta-D-glucosylceramide + N-acetylneuraminate <-> alpha-N-acetylneuraminosyl-(2->3)-beta-D-galactosyl-(1->4)-beta-D-glucosylceramide(1-) + H2O  (cytosol)
   Genes: K9I_RS0104235

3. Sialidase, Cytosol (Neu2) (NEU21)
   N-acetylneuraminosyl-D-galactosyl-N-acetyl-D-galactosaminyl-(N-acetylneuraminosyl)-D-galactosyl-D-glucosylceramide dianion + H2O -> N-acetylneuraminate + ganglioside GM1  (cytosol)
   Genes: K9I_RS0104235